A KEGG organism pathway
Organism: Lysobacter sp. CW239 (Prokaryotes > Bacteria > other Gammaproteobacteria > Lysobacter)
Genes are placed on KEGG's reference pathway by orthology. The organism may not use every step.
Only part of this genome's gene assignments is listed here.

## Reaction sequence 1
Step 1: L-Proline => (S)-1-Pyrroline-5-carboxylate. L-Proline + Quinone <=> (S)-1-Pyrroline-5-carboxylate + Hydroquinone (R01253, EC 1.5.5.2). Catalysed by RHH-type transcriptional regulator, proline utilization regulon repressor / proline dehydrogenase / delta 1-pyrroline-5-carboxylate dehydrogenase: putA (H2514_12300).
Step 2: (S)-1-Pyrroline-5-carboxylate <=> L-Glutamate 5-semialdehyde. L-Glutamate 5-semialdehyde <=> (S)-1-Pyrroline-5-carboxylate + H2O (R03314). Non-enzymatic.
Step 3: L-Glutamate 5-semialdehyde => L-Glutamate. L-Glutamate 5-semialdehyde + NADP+ + H2O <=> L-Glutamate + NADPH + H+ (R13148, EC 1.2.1.88). Catalysed by RHH-type transcriptional regulator, proline utilization regulon repressor / proline dehydrogenase / delta 1-pyrroline-5-carboxylate dehydrogenase: putA.

## Reaction sequence 2 (genes listed for only part of it)
Step 1: L-Arginine => Agmatine. L-Arginine <=> Agmatine + CO2 (R00566, EC 4.1.1.19). Catalysed by arginine decarboxylase: speA (H2514_12460).
Step 2: Agmatine => Putrescine. Reaction R01157.
Step 3: New starting compound: S-Adenosyl-L-methionine => S-Adenosylmethioninamine. S-Adenosyl-L-methionine + H+ <=> S-Adenosylmethioninamine + CO2 (R00178, EC 4.1.1.50). Catalysed by S-adenosylmethionine decarboxylase: speD (H2514_01430), speD (H2514_07830).
Step 4: S-Adenosylmethioninamine + Putrescine => Spermidine. S-Adenosylmethioninamine + Putrescine <=> 5'-Methylthioadenosine + Spermidine (R01920, EC 2.5.1.16). Catalysed by spermidine synthase: speE (H2514_12465).

## Further reactions
L-Arginine => L-Ornithine. L-Arginine + H2O <=> L-Ornithine + Urea (R00551, EC 3.5.3.1). Catalysed by arginase: rocF (H2514_01240).
N-Carbamoylputrescine => Putrescine. N-Carbamoylputrescine + H2O <=> Putrescine + CO2 + Ammonia (R01152, EC 3.5.1.53). Catalysed by N-carbamoylputrescine amidase: H2514_06425.
Putrescine => N-Acetylputrescine. Acetyl-CoA + Putrescine <=> CoA + N-Acetylputrescine (R01154, EC 2.3.1.57). Catalysed by diamine N-acetyltransferase: speG (H2514_03305).
L-Glutamate 5-semialdehyde => L-Glutamate. L-Glutamate 5-semialdehyde + NAD+ + H2O <=> L-Glutamate + NADH + H+ (R00245, EC 1.2.1.88). Catalysed by RHH-type transcriptional regulator, proline utilization regulon repressor / proline dehydrogenase / delta 1-pyrroline-5-carboxylate dehydrogenase: putA.
(S)-1-Pyrroline-5-carboxylate => L-Glutamate. (S)-1-Pyrroline-5-carboxylate + NAD+ + 2 H2O <=> L-Glutamate + NADH + H+ (R00707, EC 1.2.1.88). Catalysed by RHH-type transcriptional regulator, proline utilization regulon repressor / proline dehydrogenase / delta 1-pyrroline-5-carboxylate dehydrogenase: putA.
L-4-Hydroxyglutamate semialdehyde => L-erythro-4-Hydroxyglutamate. L-erythro-4-Hydroxyglutamate + NADH + H+ <=> L-4-Hydroxyglutamate semialdehyde + NAD+ + H2O (R05051, EC 1.2.1.88). Catalysed by RHH-type transcriptional regulator, proline utilization regulon repressor / proline dehydrogenase / delta 1-pyrroline-5-carboxylate dehydrogenase: putA.
L-erythro-4-Hydroxyglutamate => (4R)-4-Hydroxy-2-oxoglutarate. L-erythro-4-Hydroxyglutamate + 2-Oxoglutarate <=> (4R)-4-Hydroxy-2-oxoglutarate + L-Glutamate (R05052, EC 2.6.1.1). Catalysed by aspartate aminotransferase: H2514_02940.
L-1-Pyrroline-3-hydroxy-5-carboxylate => L-erythro-4-Hydroxyglutamate. L-1-Pyrroline-3-hydroxy-5-carboxylate + NAD+ + 2 H2O <=> L-erythro-4-Hydroxyglutamate + NADH + H+ (R04444, EC 1.2.1.88). Catalysed by RHH-type transcriptional regulator, proline utilization regulon repressor / proline dehydrogenase / delta 1-pyrroline-5-carboxylate dehydrogenase: putA.
L-1-Pyrroline-3-hydroxy-5-carboxylate => L-erythro-4-Hydroxyglutamate. L-1-Pyrroline-3-hydroxy-5-carboxylate + NADP+ + 2 H2O <=> L-erythro-4-Hydroxyglutamate + NADPH + H+ (R04445, EC 1.2.1.88). Catalysed by RHH-type transcriptional regulator, proline utilization regulon repressor / proline dehydrogenase / delta 1-pyrroline-5-carboxylate dehydrogenase: putA.
Peptide => L-Proline. Peptide + H2O <=> L-Proline + Peptide (R00135, EC 3.4.11.5). Catalysed by proline iminopeptidase: pip (H2514_02545).

Name of this pathway: Arginine and proline metabolism - Lysobacter sp. CW239
KEGG pathway lyw00330
Class: Metabolism > Amino acid metabolism

## Modules complete in this genome
Proline degradation, proline => glutamate (M00970)
